A KEGG organism pathway
Organism: Ectothiorhodospira haloalkaliphila (Prokaryotes > Bacteria > other Gammaproteobacteria > Ectothiorhodospira)
The steps and any description are KEGG's general ones. This genome's genes are matched to them by orthology.
Only part of this genome's gene assignments is listed here. (part 2 of 2)

Reaction sequence 14:
Step 9: Cobalt-precorrin 6 => Cobalt-dihydro-precorrin 6. Cobalt-precorrin 6 + NADH + H+ <=> Cobalt-dihydro-precorrin 6 + NAD+ (R05812, EC 1.3.1.106). Catalysed by precorrin-6A/cobalt-precorrin-6A reductase: M911_00280.
Step 10: Cobalt-dihydro-precorrin 6 => Cobalt-precorrin 7. Cobalt-dihydro-precorrin 6 + S-Adenosyl-L-methionine <=> Cobalt-precorrin 7 + S-Adenosyl-L-homocysteine + CO2 (R07774, EC 2.1.1.196). Catalysed by precorrin-6B C5,15-methyltransferase / cobalt-precorrin-6B C5,C15-methyltransferase: M911_00275.
Step 11: Cobalt-precorrin 7 => Cobalt-precorrin 8. Cobalt-precorrin 7 + S-Adenosyl-L-methionine <=> Cobalt-precorrin 8 + S-Adenosyl-L-homocysteine (R07775, EC 2.1.1.289). Catalysed by precorrin-6B C5,15-methyltransferase / cobalt-precorrin-6B C5,C15-methyltransferase: M911_00275.
Step 12: Cobalt-precorrin 8 <=> Cobyrinate (R05814, EC 5.4.99.60). Catalysed by precorrin-8X/cobalt-precorrin-8 methylmutase: cobH (M911_00295).
Step 13: Cobyrinate => Cob(II)yrinate a,c diamide. Cobyrinate + 2 L-Glutamine + 2 ATP + 2 H2O <=> Cob(II)yrinate a,c diamide + 2 L-Glutamate + 2 ADP + 2 Orthophosphate (R05815, EC 6.3.5.11). Catalysed by cobyrinic acid a,c-diamide synthase: M911_11135.

Reaction sequence 15 (genes listed for only part of it):
Step 1: Cob(II)yrinate a,c diamide => Adenosyl cobyrinate a,c diamide. Reaction R12184.
Step 2: Adenosyl cobyrinate a,c diamide => Adenosyl cobyrinate hexaamide. Adenosyl cobyrinate a,c diamide + 4 L-Glutamine + 4 ATP + 4 H2O <=> Adenosyl cobyrinate hexaamide + 4 L-Glutamate + 4 Orthophosphate + 4 ADP (R05225, EC 6.3.5.10). Catalysed by adenosylcobyric acid synthase: M911_01040, M911_01045, M911_11120.
Step 3: Adenosyl cobyrinate hexaamide => Adenosyl cobinamide. ATP + Adenosyl cobyrinate hexaamide + (R)-1-Aminopropan-2-ol <=> ADP + Orthophosphate + Adenosyl cobinamide (R07302, EC 6.3.1.10). Catalysed by adenosylcobinamide-phosphate synthase: M911_11130.
Step 4: Adenosyl cobinamide => Adenosyl cobinamide phosphate. Adenosyl cobinamide + ATP <=> Adenosyl cobinamide phosphate + ADP (R05221, EC 2.7.1.156). Catalysed by adenosylcobinamide kinase / adenosylcobinamide-phosphate guanylyltransferase: M911_11115. Alternatively: Adenosyl cobinamide + GTP <=> Adenosyl cobinamide phosphate + GDP (R06558, EC 2.7.1.156). Catalysed by adenosylcobinamide kinase / adenosylcobinamide-phosphate guanylyltransferase: M911_11115.
  Alternative to steps 3-4: Adenosyl cobyrinate hexaamide => Adenosyl cobinamide phosphate. Adenosyl cobyrinate hexaamide + D-1-Aminopropan-2-ol O-phosphate + ATP <=> Adenosyl cobinamide phosphate + ADP + Orthophosphate (R06529, EC 6.3.1.10). Catalysed by adenosylcobinamide-phosphate synthase: M911_11130.
Step 5: Adenosyl cobinamide phosphate => Adenosine-GDP-cobinamide. Adenosyl cobinamide phosphate + GTP <=> Adenosine-GDP-cobinamide + Diphosphate (R05222, EC 2.7.7.62). Catalysed by adenosylcobinamide kinase / adenosylcobinamide-phosphate guanylyltransferase: M911_11115.
Step 6: New starting compound: Dimethylbenzimidazole => N1-(5-Phospho-alpha-D-ribosyl)-5,6-dimethylbenzimidazole. Nicotinate D-ribonucleotide + Dimethylbenzimidazole <=> Nicotinate + N1-(5-Phospho-alpha-D-ribosyl)-5,6-dimethylbenzimidazole + H+ (R04148, EC 2.4.2.21). Catalysed by nicotinate-nucleotide--dimethylbenzimidazole phosphoribosyltransferase: M911_11110.
Step 7: N1-(5-Phospho-alpha-D-ribosyl)-5,6-dimethylbenzimidazole => alpha-Ribazole. N1-(5-Phospho-alpha-D-ribosyl)-5,6-dimethylbenzimidazole + H2O <=> alpha-Ribazole + Orthophosphate (R04594, EC 3.1.3.73). Catalysed by alpha-ribazole phosphatase: M911_07600, M911_11105.
Step 8: Adenosine-GDP-cobinamide + alpha-Ribazole => Cobamide coenzyme. Cobamide coenzyme + GMP <=> Adenosine-GDP-cobinamide + alpha-Ribazole (R05223, EC 2.7.8.26). Catalysed by adenosylcobinamide-GDP ribazoletransferase: M911_11100.

Reaction sequence 16 (genes listed for only part of it):
Step 1: Chorismate <=> Isochorismate (R01717, EC 5.4.4.2). Catalysed by menaquinone-specific isochorismate synthase: M911_03125.
Step 2: Isochorismate => 2-Succinyl-5-enolpyruvyl-6-hydroxy-3-cyclohexene-1-carboxylate. Reaction R08165.
Step 3: 2-Succinyl-5-enolpyruvyl-6-hydroxy-3-cyclohexene-1-carboxylate => (1R,6R)-6-Hydroxy-2-succinylcyclohexa-2,4-diene-1-carboxylate. 2-Succinyl-5-enolpyruvyl-6-hydroxy-3-cyclohexene-1-carboxylate <=> (1R,6R)-6-Hydroxy-2-succinylcyclohexa-2,4-diene-1-carboxylate + Pyruvate (R08166, EC 4.2.99.20). Catalysed by 2-succinyl-6-hydroxy-2,4-cyclohexadiene-1-carboxylate synthase: M911_03115.
Step 4: (1R,6R)-6-Hydroxy-2-succinylcyclohexa-2,4-diene-1-carboxylate => 2-Succinylbenzoate. 2-Succinylbenzoate + H2O <=> (1R,6R)-6-Hydroxy-2-succinylcyclohexa-2,4-diene-1-carboxylate (R04031, EC 4.2.1.113). Catalysed by o-succinylbenzoate synthase: M911_03105.
Step 5: 2-Succinylbenzoate => 2-Succinylbenzoyl-CoA. ATP + 2-Succinylbenzoate + CoA <=> AMP + Diphosphate + 2-Succinylbenzoyl-CoA (R04030, EC 6.2.1.26). Catalysed by o-succinylbenzoate---CoA ligase: M911_03100.
Step 6: 2-Succinylbenzoyl-CoA => 1,4-Dihydroxy-2-naphthoyl-CoA. 2-Succinylbenzoyl-CoA <=> 1,4-Dihydroxy-2-naphthoyl-CoA + H2O (R07263, EC 4.1.3.36). Catalysed by naphthoate synthase: M911_03110.
Step 7: 1,4-Dihydroxy-2-naphthoyl-CoA => 1,4-Dihydroxy-2-naphthoate. 1,4-Dihydroxy-2-naphthoyl-CoA + H2O <=> 1,4-Dihydroxy-2-naphthoate + CoA (R07262, EC 3.1.2.28). Catalysed by 1,4-dihydroxy-2-naphthoyl-CoA hydrolase: M911_03095.
Step 8: 1,4-Dihydroxy-2-naphthoate + all-trans-Polyprenyl diphosphate => Demethylmenaquinol. all-trans-Polyprenyl diphosphate + 1,4-Dihydroxy-2-naphthoate <=> Demethylmenaquinol + Diphosphate + CO2 (R10757, EC 2.5.1.74). Catalysed by 1,4-dihydroxy-2-naphthoate polyprenyltransferase: M911_11710.
Step 9: Demethylmenaquinol => Menaquinol. Demethylmenaquinol + S-Adenosyl-L-methionine <=> Menaquinol + S-Adenosyl-L-homocysteine (R09736, EC 2.1.1.163). Catalysed by demethylmenaquinone methyltransferase / 2-methoxy-6-polyprenyl-1,4-benzoquinol methylase: ubiE, M911_03080.

Reaction sequence 17 (genes listed for only part of it):
Step 1: L-Glutamyl-tRNA(Glu) => (S)-4-Amino-5-oxopentanoate. Reaction R04109 (M911_03405), as in step 2 of reaction sequence 1.
Step 2: (S)-4-Amino-5-oxopentanoate => 5-Aminolevulinate. Reaction R02272 (M911_03535), as in step 3 of reaction sequence 1.
Step 3: 5-Aminolevulinate => Porphobilinogen. Reaction R00036 (M911_00210), as in step 4 of reaction sequence 1.
Step 4: Porphobilinogen => Hydroxymethylbilane. Reaction R00084 (M911_00165), as in step 5 of reaction sequence 1.
Step 5: Hydroxymethylbilane => Uroporphyrinogen III. Reaction R03165 (M911_00160), as in step 6 of reaction sequence 1.
Step 6: Uroporphyrinogen III => Coproporphyrinogen III. Reaction R03197 (M911_15540), as in step 7 of reaction sequence 1.
Step 7: Coproporphyrinogen III => Coproporphyrin III. Coproporphyrinogen III + 3 Oxygen <=> Coproporphyrin III + 3 Hydrogen peroxide (R04178, EC 1.3.3.15). Catalysed by protoporphyrinogen/coproporphyrinogen III oxidase: M911_03075.
Step 8: Coproporphyrin III => Fe-coproporphyrin III. Fe-coproporphyrin III + 2 H+ <=> Coproporphyrin III + Fe2+ (R11329, EC 4.99.1.9). Catalysed by protoporphyrin/coproporphyrin ferrochelatase: hemH.
Step 9: Fe-coproporphyrin III => Heme. Reaction R11522.

Reaction sequence 18 (genes listed for only part of it):
Step 1: Uroporphyrinogen III => Precorrin 2. Reaction R03194 (M911_06480, M911_00250, M911_00155), as in step 6 of reaction sequence 6.
Step 2: Precorrin 2 => Precorrin 3A. S-Adenosyl-L-methionine + Precorrin 2 <=> S-Adenosyl-L-homocysteine + Precorrin 3A + H+ (R03948, EC 2.1.1.130). Catalysed by precorrin-2/cobalt-factor-2 C20-methyltransferase: M911_00290.
Step 3: Precorrin 3A => Precorrin 3B. Reaction R05217.
Step 4: Precorrin 3B => Precorrin 4. S-Adenosyl-L-methionine + Precorrin 3B <=> S-Adenosyl-L-homocysteine + Precorrin 4 (R05180, EC 2.1.1.131). Catalysed by precorrin-3B C17-methyltransferase / cobalt-factor III methyltransferase: M911_00285.
Step 5: Precorrin 4 => Precorrin 5. Reaction R05181.
Step 6: Precorrin 5 => Precorrin 6X. Reaction R05219.
Step 7: Precorrin 6X => Precorrin 6Y. Precorrin 6Y + NADP+ <=> Precorrin 6X + NADPH + H+ (R05150, EC 1.3.1.54). Catalysed by precorrin-6A/cobalt-precorrin-6A reductase: M911_00280.
Step 8: Precorrin 6Y => Precorrin 8X. 2 S-Adenosyl-L-methionine + Precorrin 6Y <=> 2 S-Adenosyl-L-homocysteine + Precorrin 8X + CO2 (R05149, EC 2.1.1.132). Catalysed by precorrin-6B C5,15-methyltransferase / cobalt-precorrin-6B C5,C15-methyltransferase: M911_00275.
Step 9: Precorrin 8X <=> Hydrogenobyrinate (R05177, EC 5.4.99.61). Catalysed by precorrin-8X/cobalt-precorrin-8 methylmutase: cobH.
Step 10: Hydrogenobyrinate => Hydrogenobyrinate a,c diamide. Hydrogenobyrinate + 2 L-Glutamine + 2 ATP + 2 H2O <=> Hydrogenobyrinate a,c diamide + 2 Orthophosphate + 2 L-Glutamate + 2 ADP (R05224, EC 6.3.5.9). Catalysed by cobyrinic acid a,c-diamide synthase: M911_11135.
Step 11: Hydrogenobyrinate a,c diamide => Cob(II)yrinate a,c diamide. Hydrogenobyrinate a,c diamide + Cobalt ion + ATP + H2O <=> Cob(II)yrinate a,c diamide + Orthophosphate + ADP + H+ (R05227, EC 6.6.1.2). Catalysed by cobaltochelatase CobN: M911_12940.

Reaction sequence 19:
Step 1: L-Glutamine => Carbamoyl phosphate. 2 ATP + L-Glutamine + HCO3- + H2O <=> 2 ADP + Orthophosphate + L-Glutamate + Carbamoyl phosphate (R00575, EC 6.3.5.5). Catalysed by carbamoyl-phosphate synthase large subunit: carB (M911_04475); carbamoyl-phosphate synthase small subunit: M911_04470.
Step 2: Carbamoyl phosphate => N-Carbamoyl-L-aspartate. Carbamoyl phosphate + L-Aspartate <=> Orthophosphate + N-Carbamoyl-L-aspartate (R01397, EC 2.1.3.2). Catalysed by aspartate carbamoyltransferase catalytic subunit: pyrB (M911_15040).
Step 3: N-Carbamoyl-L-aspartate => (S)-Dihydroorotate. (S)-Dihydroorotate + H2O <=> N-Carbamoyl-L-aspartate (R01993, EC 3.5.2.3). Catalysed by dihydroorotase: M911_12510, M911_15045.
Step 4: (S)-Dihydroorotate => Orotate. (S)-Dihydroorotate + NAD+ <=> Orotate + H+ + NADH (R01869, EC 1.3.1.14). Catalysed by dihydroorotate dehydrogenase (NAD+) catalytic subunit: M911_16645.
Step 5: Orotate + 5-Phospho-alpha-D-ribose 1-diphosphate => Orotidine 5'-phosphate. Orotidine 5'-phosphate + Diphosphate <=> Orotate + 5-Phospho-alpha-D-ribose 1-diphosphate (R01870, EC 2.4.2.10). Catalysed by orotate phosphoribosyltransferase: pyrE (M911_00640).
Step 6: Orotidine 5'-phosphate => UMP. Orotidine 5'-phosphate <=> UMP + CO2 (R00965, EC 4.1.1.23). Catalysed by orotidine-5'-phosphate decarboxylase: M911_08355.

Reaction sequence 20 (genes listed for only part of it):
Step 1: Sulfur-carrier protein => Adenylyl-[sulfur-carrier protein]. Reaction R07459.
Step 2: Adenylyl-[sulfur-carrier protein] => Thiocarboxy-[sulfur-carrier protein]. Reaction R07461.
Step 3: New starting compound: Glycine => Iminoglycine. Glycine + Oxygen <=> Iminoglycine + Hydrogen peroxide (R07463, EC 1.4.3.19). Catalysed by glycine oxidase: M911_16545.
Step 4: 1-Deoxy-D-xylulose 5-phosphate + Iminoglycine + Thiocarboxy-[sulfur-carrier protein] => 2-[(2R,5Z)-2-Carboxy-4-methylthiazol-5(2H)-ylidene]ethyl phosphate. 1-Deoxy-D-xylulose 5-phosphate + Iminoglycine + Thiocarboxy-[sulfur-carrier protein] <=> 2-[(2R,5Z)-2-Carboxy-4-methylthiazol-5(2H)-ylidene]ethyl phosphate + Sulfur-carrier protein + 2 H2O (R10247, EC 2.8.1.10). Catalysed by thiazole synthase: M911_16560.
Step 5: 2-[(2R,5Z)-2-Carboxy-4-methylthiazol-5(2H)-ylidene]ethyl phosphate => 2-(2-Carboxy-4-methylthiazol-5-yl)ethyl phosphate. Reaction R09977.
Step 6: New starting compound: Aminoimidazole ribotide => 4-Amino-2-methyl-5-(phosphooxymethyl)pyrimidine. Aminoimidazole ribotide + S-Adenosyl-L-methionine <=> 4-Amino-2-methyl-5-(phosphooxymethyl)pyrimidine + 5'-Deoxyadenosine + L-Methionine + Formate + CO (R03472, EC 4.1.99.17). Catalysed by phosphomethylpyrimidine synthase: M911_02470.
Step 7: 4-Amino-2-methyl-5-(phosphooxymethyl)pyrimidine => 4-Amino-5-hydroxymethyl-2-methylpyrimidine diphosphate. ATP + 4-Amino-2-methyl-5-(phosphooxymethyl)pyrimidine <=> ADP + 4-Amino-5-hydroxymethyl-2-methylpyrimidine diphosphate (R04509, EC 2.7.4.7). Catalysed by hydroxymethylpyrimidine/phosphomethylpyrimidine kinase: M911_07320.
Step 8: 4-Amino-5-hydroxymethyl-2-methylpyrimidine diphosphate + 2-(2-Carboxy-4-methylthiazol-5-yl)ethyl phosphate => Thiamin monophosphate. 4-Amino-5-hydroxymethyl-2-methylpyrimidine diphosphate + 2-(2-Carboxy-4-methylthiazol-5-yl)ethyl phosphate <=> Thiamin monophosphate + Diphosphate + CO2 (R10712, EC 2.5.1.3). Catalysed by thiamine-phosphate pyrophosphorylase: M911_03540.
Step 9: Thiamin monophosphate => Thiamin diphosphate. ATP + Thiamin monophosphate <=> ADP + Thiamin diphosphate (R00617, EC 2.7.4.16). Catalysed by thiamine-monophosphate kinase: M911_08560.

Reaction sequence 21 (genes listed for only part of it):
Step 1: D-Erythrose 4-phosphate <=> 4-Phospho-D-erythronate. Reaction R01825.
Step 2: 4-Phospho-D-erythronate <=> 2-Oxo-3-hydroxy-4-phosphobutanoate. Reaction R04210.
Step 3: 2-Oxo-3-hydroxy-4-phosphobutanoate <=> O-Phospho-4-hydroxy-L-threonine. O-Phospho-4-hydroxy-L-threonine + 2-Oxoglutarate <=> 2-Oxo-3-hydroxy-4-phosphobutanoate + L-Glutamate (R05085, EC 2.6.1.52). Catalysed by phosphoserine aminotransferase: M911_08300.
Step 4: O-Phospho-4-hydroxy-L-threonine => 2-Amino-3-oxo-4-phosphonooxybutyrate. O-Phospho-4-hydroxy-L-threonine + NAD+ <=> 2-Amino-3-oxo-4-phosphonooxybutyrate + NADH + H+ (R05681, EC 1.1.1.262). Catalysed by 4-hydroxythreonine-4-phosphate dehydrogenase: M911_03325.
Step 5: 2-Amino-3-oxo-4-phosphonooxybutyrate => 3-Amino-2-oxopropyl phosphate. 2-Amino-3-oxo-4-phosphonooxybutyrate <=> 3-Amino-2-oxopropyl phosphate + CO2 (R07406, EC 1.1.1.262). Catalysed by 4-hydroxythreonine-4-phosphate dehydrogenase: M911_03325.
Step 6: 3-Amino-2-oxopropyl phosphate => Pyridoxine phosphate. 3-Amino-2-oxopropyl phosphate + 1-Deoxy-D-xylulose 5-phosphate <=> Pyridoxine phosphate + Orthophosphate + 2 H2O (R05838, EC 2.6.99.2). Catalysed by pyridoxine 5-phosphate synthase: M911_05245.
Step 7: Pyridoxine phosphate => Pyridoxal phosphate. Pyridoxine phosphate + Oxygen <=> Hydrogen peroxide + Pyridoxal phosphate (R00278, EC 1.4.3.5). Catalysed by pyridoxamine 5'-phosphate oxidase: M911_05500.

Reaction sequence 22 (genes listed for only part of it):
Step 1: L-Aspartate => Iminoaspartate. L-Aspartate + Oxygen <=> Iminoaspartate + Hydrogen peroxide (R00481, EC 1.4.3.16). Catalysed by L-aspartate oxidase: M911_05180.
Step 2: Iminoaspartate => Quinolinate. Quinolinate + 2 H2O + Orthophosphate <=> Iminoaspartate + Glycerone phosphate (R04292, EC 2.5.1.72). Catalysed by quinolinate synthase: M911_01160.
Step 3: Quinolinate => Nicotinate D-ribonucleotide. Nicotinate D-ribonucleotide + Diphosphate + CO2 <=> Quinolinate + 5-Phospho-alpha-D-ribose 1-diphosphate (R03348, EC 2.4.2.19). Catalysed by nicotinate-nucleotide pyrophosphorylase (carboxylating): M911_12720.
Step 4: Nicotinate D-ribonucleotide => Deamino-NAD+. ATP + Nicotinate D-ribonucleotide <=> Diphosphate + Deamino-NAD+ (R03005, EC 2.7.7.18). Catalysed by nicotinate-nucleotide adenylyltransferase: M911_11560.
Step 5: Deamino-NAD+ => NAD+. Reaction R00189 or R00257.

Reaction sequence 23 (genes listed for only part of it):
Step 1: L-Valine <=> 3-Methyl-2-oxobutanoic acid. L-Valine + 2-Oxoglutarate <=> 3-Methyl-2-oxobutanoic acid + L-Glutamate (R01214, EC 2.6.1.42). Catalysed by branched-chain amino acid aminotransferase: M911_01645.
Step 2: 3-Methyl-2-oxobutanoic acid => 2-Dehydropantoate. 5,10-Methylenetetrahydrofolate + 3-Methyl-2-oxobutanoic acid + H2O <=> Tetrahydrofolate + 2-Dehydropantoate (R01226, EC 2.1.2.11). Catalysed by 3-methyl-2-oxobutanoate hydroxymethyltransferase: panB (M911_03625).
Step 3: 2-Dehydropantoate => (R)-Pantoate. Reaction R02472.
Step 4: New starting compound: L-Aspartate => beta-Alanine. L-Aspartate <=> beta-Alanine + CO2 (R00489, EC 4.1.1.11). Catalysed by aspartate 1-decarboxylase: M911_03615.
Step 5: (R)-Pantoate + beta-Alanine => Pantothenate. ATP + (R)-Pantoate + beta-Alanine <=> AMP + Diphosphate + Pantothenate (R02473, EC 6.3.2.1). Catalysed by pantoate--beta-alanine ligase: M911_03620.

Reaction sequence 24 (genes listed for only part of it):
Step 1: Tetrahydrofolate => 5,10-Methylenetetrahydrofolate. 5,10-Methylenetetrahydrofolate + Glycine + H2O <=> Tetrahydrofolate + L-Serine (R00945, EC 2.1.2.1). Catalysed by glycine hydroxymethyltransferase: glyA (M911_08550).
Step 2: 5,10-Methylenetetrahydrofolate <=> 5,10-Methenyltetrahydrofolate. 5,10-Methylenetetrahydrofolate + NADP+ <=> 5,10-Methenyltetrahydrofolate + NADPH (R01220, EC 1.5.1.5). Catalysed by methylenetetrahydrofolate dehydrogenase (NADP+) / methenyltetrahydrofolate cyclohydrolase: M911_03870.
Step 3: 5,10-Methenyltetrahydrofolate <=> 10-Formyltetrahydrofolate. 5,10-Methenyltetrahydrofolate + H2O <=> 10-Formyltetrahydrofolate + H+ (R01655, EC 3.5.4.9). Catalysed by methylenetetrahydrofolate dehydrogenase (NADP+) / methenyltetrahydrofolate cyclohydrolase: M911_03870.
Step 4: 10-Formyltetrahydrofolate => Tetrahydrofolate. Reaction R00943.

Further reactions:
  D-Glucose 1-phosphate => UDP-glucose. UTP + D-Glucose 1-phosphate <=> Diphosphate + UDP-glucose (R00289, EC 2.7.7.9). Catalysed by UTP--glucose-1-phosphate uridylyltransferase: M911_08365.
  Thiamin monophosphate => Thiamine. Thiamin monophosphate + H2O <=> Thiamine + Orthophosphate (R02135, EC 3.1.3.1). Catalysed by alkaline phosphatase: M911_13305.
  8-Amino-7-(carboxyamino)nonanoate => Dethiobiotin. 8-Amino-7-(carboxyamino)nonanoate + ATP <=> Dethiobiotin + ADP + Orthophosphate (R12934, EC 6.3.3.3). Catalysed by dethiobiotin synthetase: M911_14730.
  Chorismate => 4-Amino-4-deoxychorismate. Chorismate + L-Glutamine <=> 4-Amino-4-deoxychorismate + L-Glutamate (R01716, EC 2.6.1.85). Catalysed by para-aminobenzoate synthetase component I: pabB (M911_09700).
  4-Amino-4-deoxychorismate => 4-Aminobenzoate. 4-Amino-4-deoxychorismate <=> 4-Aminobenzoate + Pyruvate (R05553, EC 4.1.3.38). Catalysed by 4-amino-4-deoxychorismate lyase: M911_08995.
  Phylloquinone => Phylloquinol. Phylloquinone + NADH + H+ <=> Phylloquinol + NAD+ (R03816, EC 1.6.5.2). Catalysed by NAD(P)H dehydrogenase (quinone): M911_04205, M911_11470.
  GTP => 7,8-Dihydroneopterin 3'-triphosphate. GTP + H2O <=> 7,8-Dihydroneopterin 3'-triphosphate + Formate (R00424, EC 3.5.4.16). Catalysed by GTP cyclohydrolase IA: M911_06535; GTP cyclohydrolase IB: M911_03190.
  7,8-Dihydroneopterin 3'-triphosphate => 6-Pyruvoyltetrahydropterin. 7,8-Dihydroneopterin 3'-triphosphate <=> 6-Pyruvoyltetrahydropterin + Triphosphate (R04286, EC 4.2.3.12). Catalysed by 6-pyruvoyltetrahydropterin/6-carboxytetrahydropterin synthase: M911_03195.
  4-Methyl-5-(2-phosphooxyethyl)thiazole + 4-Amino-5-hydroxymethyl-2-methylpyrimidine diphosphate => Thiamin monophosphate. 4-Amino-5-hydroxymethyl-2-methylpyrimidine diphosphate + 4-Methyl-5-(2-phosphooxyethyl)thiazole <=> Diphosphate + Thiamin monophosphate (R03223, EC 2.5.1.3). Catalysed by thiamine-phosphate pyrophosphorylase: M911_03540.
  Menaquinone => Menaquinol. Menaquinone + H+ + NADH <=> Menaquinol + NAD+ (R02964, EC 1.6.5.2). Catalysed by NAD(P)H dehydrogenase (quinone): M911_04205, M911_11470.
  NAD+ => NADP+. ATP + NAD+ <=> ADP + NADP+ (R00104, EC 2.7.1.23). Catalysed by NAD+ kinase: M911_04440.
  Dihydrofolate <=> Folate. Dihydrofolate + NAD+ <=> Folate + NADH + H+ (R02235, EC 1.5.1.3). Catalysed by dihydrofolate reductase: M911_13660.
  Folate => Tetrahydrofolate. Tetrahydrofolate + 2 NAD+ <=> Folate + 2 NADH + 2 H+ (R00937, EC 1.5.1.3). Catalysed by dihydrofolate reductase: M911_13660.
  Tetrahydrofolate <=> THF-L-glutamate. ATP + Tetrahydrofolate + L-Glutamate <=> ADP + Orthophosphate + THF-L-glutamate (R00942, EC 6.3.2.17). Catalysed by dihydrofolate synthase / folylpolyglutamate synthase: M911_05975.
  Folate => Tetrahydrofolate. Tetrahydrofolate + 2 NADP+ <=> Folate + 2 NADPH + 2 H+ (R00940, EC 1.5.1.3). Catalysed by dihydrofolate reductase: M911_13660.
  Dihydrofolate <=> Folate. Dihydrofolate + NADP+ <=> Folate + NADPH + H+ (R02236, EC 1.5.1.3). Catalysed by dihydrofolate reductase: M911_13660.
  UDP-glucuronate <=> UDP-D-galacturonate (R01385, EC 5.1.3.6). Catalysed by UDP-glucuronate 4-epimerase: M911_10500.
  4-Amino-5-hydroxymethyl-2-methylpyrimidine => 4-Amino-2-methyl-5-(phosphooxymethyl)pyrimidine. ATP + 4-Amino-5-hydroxymethyl-2-methylpyrimidine <=> ADP + 4-Amino-2-methyl-5-(phosphooxymethyl)pyrimidine (R03471, EC 2.7.1.49). Catalysed by hydroxymethylpyrimidine/phosphomethylpyrimidine kinase: M911_07320.
  Enzyme N6-(dihydrolipoyl)lysine <=> Enzyme N6-(lipoyl)lysine. Enzyme N6-(dihydrolipoyl)lysine + NAD+ <=> Enzyme N6-(lipoyl)lysine + NADH + H+ (R07618, EC 1.8.1.4). Catalysed by dihydrolipoyl dehydrogenase: M911_00495, M911_12495, M911_14750.
  L-Methionine => S-Adenosyl-L-methionine. Orthophosphate + Diphosphate + S-Adenosyl-L-methionine <=> ATP + L-Methionine + H2O (R00177, EC 2.5.1.6). Catalysed by S-adenosylmethionine synthetase: M911_05550.
  L-Cysteine => [Enzyme]-S-sulfanylcysteine. [Enzyme]-cysteine + L-Cysteine <=> [Enzyme]-S-sulfanylcysteine + L-Alanine (R07460, EC 2.8.1.7). Catalysed by cysteine desulfurase: M911_02420, M911_10555, M911_10665, M911_10810.
  Reduced FMN => Dimethylbenzimidazole. Reduced FMN + Oxygen <=> Dimethylbenzimidazole + D-Erythrose 4-phosphate + H2O (R09083, EC 1.13.11.79). Catalysed by 5,6-dimethylbenzimidazole synthase: M911_10240.
  Octanoic acid => [Lipoyl-carrier protein E2]-N6-octanoyl-L-lysine. ATP + Octanoic acid + Lipoyl-carrier protein E2 <=> [Lipoyl-carrier protein E2]-N6-octanoyl-L-lysine + AMP + Diphosphate (R12429, EC 6.3.1.20). Catalysed by lipoate---protein ligase: M911_11190, M911_12655, M911_13110.
  7,8-Dihydrobiopterin => Tetrahydrobiopterin. Tetrahydrobiopterin + NADP+ <=> 7,8-Dihydrobiopterin + NADPH + H+ (R11765, EC 1.5.1.3). Catalysed by dihydrofolate reductase: M911_13660.
  THF-polyglutamate <=> THF-polyglutamate. ATP + THF-polyglutamate(n) + L-Glutamate <=> ADP + Orthophosphate + THF-polyglutamate(n+1) (R04241, EC 6.3.2.17). Catalysed by dihydrofolate synthase / folylpolyglutamate synthase: M911_05975.

The pathway described above: Biosynthesis of cofactors - Ectothiorhodospira haloalkaliphila
KEGG pathway hhc01240

Modules complete in this genome:
  Riboflavin biosynthesis, plants and bacteria, GTP => riboflavin/FMN/FAD (M00125)
  Tetrahydrofolate biosynthesis, GTP => THF (M00126)
  Adenine ribonucleotide biosynthesis, IMP => ADP,ATP (M00049)
  Pyrimidine ribonucleotide biosynthesis, UMP => UDP/UTP,CDP/CTP (M00052)
  Ubiquinone biosynthesis, prokaryotes, chorismate (+ polyprenyl-PP) => ubiquinol (M00117)
  Glutathione biosynthesis, glutamate => glutathione (M00118)
  Coenzyme A biosynthesis, pantothenate => CoA (M00120)
  Heme biosynthesis, plants and bacteria, glutamate => heme (M00121)
  Biotin biosynthesis, pimeloyl-ACP/CoA => biotin (M00123)
  Pimeloyl-ACP biosynthesis, BioC-BioH pathway, malonyl-ACP => pimeloyl-ACP (M00572)
  Siroheme biosynthesis, glutamyl-tRNA => siroheme (M00846)
  Lipoic acid biosynthesis, plants and bacteria, octanoyl-ACP => dihydrolipoyl-E2/H (M00881)
  Molybdenum cofactor biosynthesis, GTP => molybdenum cofactor (M00880)
